# Acarbose and validamycin biosynthesis - Planctomyces sp. SH-PL14
KEGG pathway pls00525
Organism: Planctomyces sp. SH-PL14 (Prokaryotes > Bacteria > Planctomycetota > Planctomyces)
Derived from the reference map by orthology, which does not show that the pathway is active here.
Class: Metabolism > Biosynthesis of other secondary metabolites

[Reactions]
- D-Glucose 1-phosphate => dTDP-glucose. dTTP + D-Glucose 1-phosphate <=> Diphosphate + dTDP-glucose (R02328, EC 2.7.7.24). Catalysed by glucose-1-phosphate thymidylyltransferase: rmlA (VT03_29560).
- dTDP-glucose => dTDP-4-oxo-6-deoxy-D-glucose. dTDP-glucose <=> dTDP-4-oxo-6-deoxy-D-glucose + H2O (R06513, EC 4.2.1.46). Catalysed by dTDP-glucose 4,6-dehydratase: strE_2 (VT03_29055).
